starch degradation in an organism or community that the file does not name
Subsystem of Model Exported from COBRA Toolbox (emilpaulitz/PCM), a genome-scale metabolic model of an organism or community that the file does not name. It holds 6 reactions and 9 genes.

1. amylase, EC 3.2.1.1, 3.2.1.2
   H2O, water + Starch, X+5 glucose units -> Maltose + Starch, X+3 glucose units  (chloroplast)
   Genes: (ATCol_0_1G61000 and ATCol_0_3G32200) or (ATCol_0_1G61000 and ATCol_0_4G15280) or (ATCol_0_1G61000 and At2g32290) or (ATCol_0_1G61000 and At4g15210) or (ATCol_0_1G61000 and At4g17090) or (ATCol_0_1G61000 and At5g18670)

2. disproportionating enzyme, EC 2.4.1.25
   Maltose + Starch, X+1 glucose units -> Glucose + Starch, X+2 glucose units  (chloroplast)
   Genes: ATCol_0_5G61810

3. disproportionating enzyme, EC 2.4.1.25
   Maltose + Starch, X+2 glucose units -> Glucose + Starch, X+3 glucose units  (chloroplast)
   Genes: ATCol_0_5G61810

4. amylase, EC 3.2.1.1, 3.2.1.2
   H2O, water + Starch, X+3 glucose units -> Maltose + Starch, X+1 glucose units  (chloroplast)
   Genes: (ATCol_0_1G61000 and ATCol_0_3G32200) or (ATCol_0_1G61000 and ATCol_0_4G15280) or (ATCol_0_1G61000 and At2g32290) or (ATCol_0_1G61000 and At4g15210) or (ATCol_0_1G61000 and At4g17090) or (ATCol_0_1G61000 and At5g18670)

5. disproportionating enzyme, EC 2.4.1.25
   2 Starch, X+3 glucose units -> Glucose + Starch, X+5 glucose units  (chloroplast)
   Genes: ATCol_0_5G61810

6. (starch) phosphorylase, EC 3.2.1.1, 2.4.1.1
   Orthophosphate + Starch, X+2 glucose units -> Glucose 1-phosphate + Starch, X+1 glucose units  (chloroplast)
   Genes: ATCol_0_1G61000 and At3g46970

Genes: ATCol_0_1G61000, ATCol_0_3G32200, ATCol_0_4G15280, At2g32290, At4g15210, At4g17090, At5g18670, ATCol_0_5G61810, At3g46970